Inorganic Ion Transport and Metabolism;Terpenoid metabolism;Purine metabolism in an organism or community that the file does not name
Subsystem of pcyn (Chenmengpin/computational-biology), a genome-scale metabolic model of an organism or community that the file does not name. It holds 3 reactions and 3 genes.

1. inorganicdiphosphatase, EC 3.6.1.25
   H2O + Diphosphate -> H+ + 2 Phosphate  (cytosol)
   Genes: PCYB_083340 or (PCYB_125830 or PCYB_146090) or (PCYB_125830 or PCYB_146090)

2. inorganicdiphosphatase
   H2O + Diphosphate -> H+ + 2 Phosphate  (chloroplast)
   Genes: PCYB_083340 or (PCYB_125830 or PCYB_146090) or (PCYB_125830 or PCYB_146090)

3. inorganicdiphosphatase, EC 3.6.1.1
   H2O + Diphosphate -> H+ + 2 Phosphate  (mitochondrion)
   Genes: PCYB_083340 or (PCYB_125830 or PCYB_146090) or (PCYB_125830 or PCYB_146090)